326522.8 (emmamglass/ProbioticsAndWomensHealth), a genome-scale metabolic model of Neisseria animaloris: subsystems with one or two reactions
The model file names no subsystems; reactions are grouped by the subsystem or pathway that their identifiers have in BiGG, VMH, KEGG or MetaCyc, so a group may be only a fragment of its pathway.
Identifiers like nzo:SAMEA4504057_1595 are KEGG genes, often of other species, which seem to stand in for this genome's matching genes.

Aminoacyl-tRNA biosynthesis
- ATP + L-Glutamine + Glu-tRNA(Gln) + H2O <-> ADP + L-Glutamate + Gln-tRNA(Gln) + Phosphate + H+ in the cytosol. Glu-Trna(Gln):L-Glutamine Amido-Ligase(Adp-Forming) (EC 6.3.5.7), encoded by nzo:SAMEA4504057_1595 or nzo:SAMEA4504057_1596 or nzo:SAMEA4504057_1598.
- Asn-tRNA(Asn) + ADP + Phosphate + L-Glutamate + 2 H+ <-> Asp-tRNA(Asn) + H2O + ATP + L-Glutamine in the cytosol. Asp-tRNA(Asn):L-glutamine amido-ligase (ADP-forming) (EC 6.3.5.6), encoded by nzo:SAMEA4504057_1595 or nzo:SAMEA4504057_1596 or nzo:SAMEA4504057_1598.

pyruvate fermentation to acetate and lactate I
- NAD + CoA + Pyruvate <-> NADH + CO2 + Acetyl-CoA in the cytosol. Pyruvate Dehydrogenase (EC 1.2.1.-, 1.2.1.M10, 1.2.4.1), encoded by mpu:MYPU_0210 or nzo:SAMEA4504057_0880 or nzo:SAMEA4504057_1371 or nzo:SAMEA4504057_1173 or nzo:SAMEA4504057_0881 or nzo:SAMEA4504057_0882.

superpathway of cytosolic glycolysis (plants), pyruvate dehydrogenase and TCA cycle
- NAD + CoA + 2-Oxoglutarate <-> Succinyl-CoA + NADH + CO2 in the cytosol. 2-Oxoglutarate dehydrogenase complex (EC 1.2.1.M9, 1.2.4.2, 1.8.1.4), encoded by mpu:MYPU_0210 or nzo:SAMEA4504057_1371 or nzo:SAMEA4504057_1170 or nzo:SAMEA4504057_1173 or nzo:SAMEA4504057_0882 or nzo:SAMEA4504057_1171.

Steroid degradation
- Epiandrosterone + NAD <-> Androstanedione + NADH + H+ in the cytosol. epiandrosterone:NAD+ oxidoreductase (EC 1.1.1.51), encoded by shyd:CJD35_00570.
- NAD + DHA <-> 5-Androstene-3,17-dione + NADH + H+ in the cytosol. Dehydroepiandrosterone:Nad+ Oxidoreductase (EC 1.1.1.145, 1.1.1.51), encoded by shyd:CJD35_00570.

molybdenum cofactor biosynthesis
- Molybdopterin + ATP <-> 5'-O-{[({[(5aR,8R,9aR)-2-amino-4-oxo-6-sulfanyl-7-sulfido-3,5,5a,8,9a,10-hexahydro-4H-pyrano[3,2-g]pteridin-8-yl]methoxy}phosphinato)oxy]phosphinato}adenosine + PPi in the cytosol. ATP:molybdopterin adenylyltransferase (EC 2.7.7.75), encoded by nzo:SAMEA4504057_0295 or rpne:NCTC8284_03738.
- Molybdate + H+ + 5'-O-{[({[(5aR,8R,9aR)-2-amino-4-oxo-6-sulfanyl-7-sulfido-3,5,5a,8,9a,10-hexahydro-4H-pyrano[3,2-g]pteridin-8-yl]methoxy}phosphinato)oxy]phosphinato}adenosine <-> Mo-molybdopterin + H2O + AMP in the cytosol. Adenylyl-Molybdopterin:Molybdate Molybdate Transferase (Amp-Forming) (EC 2.10.1.1), encoded by nzl:D0T92_07815 or aai:AARI_04680 or iva:Isova_2221 or mtim:DIR46_19090.

D-Alanine metabolism
- L-Alanine <-> D-Alanine in the cytosol. ALAR (EC 5.1.1.1), encoded by has:Halsa_0353 or nzo:SAMEA4504057_0800 or tas:TASI_0723.
- ATP + 2 D-Alanine -> ADP + Phosphate + H+ + Ala-Ala in the cytosol. ALAALAr (EC 6.3.2.4), encoded by nzo:SAMEA4504057_0384 or gme:Gmet_0415.

Naphthalene degradation
- (2-Naphthyl)methanol + NAD <-> 2-Naphthaldehyde + NADH + H+ in the cytosol. Alcohol:Nad+ Oxidoreductase (EC 1.1.1.1), encoded by naq:D0T90_00265 or nci:NCTC10296_01131 or nsi:A6J88_04440 or nwe:SAMEA3174300_1348 or hya:HY04AAS1_1631.
- 1-Naphthalenemethanol + NAD <-> 1-Naphthaldehyde + NADH + H+ in the cytosol. 1-Hydroxymethylnaphthalene:Nad+ Oxidoreductase (EC 1.1.1.1), encoded by naq:D0T90_00265 or nci:NCTC10296_01131 or nsi:A6J88_04440 or nwe:SAMEA3174300_1348 or hya:HY04AAS1_1631.

Kdo transfer to lipid IVA III (Chlamydia)
- CMP-KDO + kdo2-lipid iva <-> Kdo3-lipid IVA + CMP + H+ in the cytosol. Cmp-3-Deoxy-D-Manno-Oct-2-Ulosonate:(Kdo)2-Lipid Iva 3-Deoxy-D-Manno-Oct-2-Ulosonate Transferase [(2->8) Glycosidic Bond-Forming] (EC 2.4.99.14), encoded by hhl:Halha_2401 or nzo:SAMEA4504057_0265.

Biosynthesis of unsaturated fatty acids
- 3-Oxostearoyl-CoA + NADPH + H+ <-> 3-Hydroxystearoyl-CoA + NADP in the cytosol. rxn07573 (EC 1.1.1.-), encoded by nwe:SAMEA3174300_1190 or pmes:FX988_03842 or nek:CGZ77_02400 or grs:C7S20_14120 or dwd:DSCW_59070 or nwe:SAMEA3174300_0112.

Starch and sucrose metabolism
- FRUCTOSE + ATP <-> ADP + H+ + 6-O-phosphonato-beta-D-fructofuranose in the cytosol. Hexokinase (EC 2.7.1.1, 2.7.1.4), encoded by nei:BG910_09340.
- UDPglucuronate <-> UDPgalacturonate in the cytosol. UDP glucuronic epimerase (EC 5.1.3.6), encoded by deo:CAY53_10930.

Carbon fixation in photosynthetic organisms
- D-fructose-6-phosphate + Glyceraldehyde3-phosphate <-> D-Xylulose5-phosphate + D-Erythrose4-phosphate in the cytosol. Transketolase, Putative (EC 2.2.1.1), encoded by nzo:SAMEA4504057_1422.
- Glycerone-phosphate + D-Erythrose4-phosphate <-> Sedoheptulose 1,7-bisphosphate in the cytosol. Sedoheptulose 1,7-Bisphosphate D-Glyceraldehyde-3-Phosphate-Lyase (EC 4.1.2.-, 4.1.2.13), encoded by nzo:SAMEA4504057_2123.

C5-Branched dibasic acid metabolism
- Itaconate + ATP + CoA <-> Itaconyl-CoA + ADP + Phosphate in the cytosol. Itaconate--CoA ligase (ADP-forming) (EC 6.2.1.5), encoded by nmq:NMBM04240196_1203 or nsi:A6J88_12550.

Lipoic acid metabolism
- Apoprotein + Octanoyl-ACP <-> Protein N6-(octanoyl)lysine + H+ + ACP in the cytosol. octanoyl-[acp]:protein N6-octanoyltransferase (EC 2.3.1.181), encoded by nzl:D0T92_08620.

Arachidonic acid metabolism
- 15(S)-HPETE + 2 GSH -> Oxidized glutathione + 15(S)-HETE + H2O in the cytosol. Glutathione: 15-HPETE oxidoreductase (EC 1.11.1.9), encoded by nei:BG910_02265.
- 5(S)-HPETE + 2 GSH -> 5-HETE + H2O + Oxidized glutathione in the cytosol. Glutathione: 5-HPETE oxidoreductase (EC 1.11.1.9), encoded by nei:BG910_02265.

Caprolactam degradation
- 2-Oxepanone + H2O -> 6-Hydroxyhexanoate + H+ in the cytosol. epsilon-Caprolactone lactonohydrolase (EC 3.1.1.-, 3.1.1.17), encoded by psl:Psta_4204 or lmoi:VV02_08280.

superpathway of (Kdo)2-lipid A biosynthesis
- D-Ribulose5-phosphate <-> D-Arabinose5-phosphate in the cytosol. D-Arabinose-5-Phosphate Aldose-Ketose-Isomerase (EC 5.3.1.13), encoded by nzo:SAMEA4504057_0596.

Biosynthesis of ansamycins
- AminoDHS -> AHBA + H2O + H+ in the cytosol. rxn04448 (EC 4.2.1.144), encoded by ccz:CCALI_00632.
- Aminofructose 6-phosphate + ribose-5-phosphate <-> Iminoerythrose 4-phosphate + Sedoheptulose7-phosphate in the cytosol. 1-deoxy-1-imino-D-erythrose 4-phosphate synthase (EC 2.2.1.1), encoded by nzo:SAMEA4504057_1422.

Butirosin and neomycin biosynthesis
- FMNH2 + NAD <-> FMN + NADH + H+ in the cytosol. FMNH2:NAD+ oxidoreductase (EC 1.5.1.-, 1.5.1.29, 1.5.1.39), encoded by nzo:SAMEA4504057_1390 or nzo:SAMEA4504057_0425.
- NADPH + FMN + H+ <-> NADP + FMNH2 in the cytosol. FMN reductase (EC 1.5.1.-, 1.5.1.29, 1.5.1.38), encoded by nzo:SAMEA4504057_1390 or nzo:SAMEA4504057_0590.

Glycosphingolipid biosynthesis - ganglio series
- GM2 + H2O <-> N-Acetyl-beta-D-galactosamine + GM3 in the cytosol. N-Acetyl-D-galactosaminyl-(N-acetylneuraminyl)-D-galactosyl-D- glucosylceramide N-acetylhexosaminohydrolase (EC 3.2.1.52), encoded by nci:NCTC10296_00388 or koa:H3L93_07785 or gdj:Gdia_1396.

Butanoate metabolism
- Butanal + NAD + CoA <-> NADH + H+ + Butyryl-CoA in the cytosol. butanal dehydrogenase (EC 1.2.1.10, 1.2.1.57, 1.2.1.87), encoded by nsi:A6J88_04440.
- Acetate + Butyryl-CoA <-> Butyrate + Acetyl-CoA in the cytosol. Butanoyl-CoA:acetate CoA-transferase (EC 2.8.3.8), encoded by hiz:R2866_1621 or aat:D11S_0077.

enterobacterial common antigen biosynthesis
- UDP-N-acetylglucosamine + Undecaprenylphosphate <-> Undecaprenyl diphospho N-acetyl-glucosamine + UMP in the cytosol. Udp-N-Acetyl-D-Glucosamine:Undecaprenyl-Phosphate N-Acetyl-D-Glucosamine Phosphotransferase (EC 2.7.8.33), encoded by gur:Gura_3046.

mannosylfructose biosynthesis
- GDP-mannose + 6-O-phosphonato-beta-D-fructofuranose <-> Mannosylfructose 6-phosphate + GDP in the cytosol. GDP-mannose: D-fructose-6-phosphate 2-alpha-D-mannosyltransferase (EC 2.4.1.246), encoded by ssm:Spirs_0903.

Styrene degradation
- NH3 + PACT -> Benzyl cyanide + 2 H2O + H+ in the cytosol. NIT2 (NITRILASE 2) (EC 3.5.5.1), encoded by dar:Daro_3329.
- Acrylamide + H2O -> Acrylate + NH3 in the cytosol. Acrylamidase (EC 3.5.1.4), encoded by ecor:SAMEA4412678_1114 or lagg:B0E33_10030 or vei:Veis_0353.

Polyketide sugar unit biosynthesis
- dTDP-3-oxo-4,6-dideoxy-D-glucose + L-Glutamate <-> dTDP-3-amino-3,4,6-trideoxy-D-glucose + 2-Oxoglutarate in the cytosol. Dtdp-3-Amino-3,4,6-Trideoxy-D-Glucose:2-Oxoglutarate Aminotransferase (EC 2.6.1.-), encoded by plab:C6361_24070.

unsaturated, even numbered fatty acid beta-oxidation
- 3-Hydroxybutanoyl-CoA <-> H2O + Crotonyl-CoA in the cytosol. Atech2 (EC 4.2.1.119, 4.2.1.17, 4.2.1.55), encoded by dex:HWD60_13890.

dTDP-3-acetamido-alpha-D-fucose biosynthesis
- dTDP-3-amino-3,6-dideoxy-alpha-D-galactopyranose + Acetyl-CoA -> dTDP-3-N-acetyl-alpha-D-fucosamine + CoA + H+ in the cytosol. acetyl-CoA:dTDP-3-amino-3,6-dideoxy-alpha-D-galactopyranose 3-N-acetyltransferase (EC 2.3.1.197), encoded by ag:AAS55721.

Penicillin and cephalosporin biosynthesis
- Penam + H2O <-> 6-Aminopenicillanate + Carboxylic acid in the cytosol. Penicillin amidohydrolase (EC 3.5.1.11), encoded by sgb:WQO_14305.

superpathway of seleno-compound metabolism
- O-Acetyl-L-serine + Selenide <-> Selenocysteine + Acetate in the cytosol. O3-Acetyl-L-serine acetate-lyase (adding hydrogen sulfide) (EC 2.5.1.47), encoded by pfla:Pflav_073950 or nzl:D0T92_06510.

S-methyl-5'-thioadenosine degradation III
- methylthioribose-1-phosphate + HYXN -> 5'-Deoxy-5'-methylthioinosine + Phosphate in the cytosol. S-Methyl-5'-Thioinosine:Phosphate S-Methyl-5-Thio-Alpha-D-Ribosyl-Transferase (EC 2.4.2.44), encoded by nzl:D0T92_04780.

Biosynthesis of type II polyketide backbone
- 7,9,12-Octaketide intermediate 2 <-> 7,9,12-Octaketide intermediate 3 + 2 H2O in the cytosol. R09265 (EC 4.2.1.-), encoded by cai:Caci_3550.

cyanate degradation
- H+ + H2CO3 <-> H2O + CO2 in the cytosol. Carbonic acid hydro-lyase (EC 4.2.1.1), encoded by nzo:SAMEA4504057_0067.

Sphingolipid metabolism
- Digalactosylceramide + H2O <-> beta D-Galactose + Cerebroside in the cytosol. Digalactosylceramide galactohydrolase (EC 3.2.1.22), encoded by afs:AFR_29165.
- Sulfatide + H2O <-> Sulfate + H+ + Cerebroside in the cytosol. Sulfatide sulfohydrolase (EC 3.1.6.1, 3.1.6.8), encoded by vir:X953_15095.

N-Glycan biosynthesis
- Dolichyl phosphate + H+ + GDP-mannose <-> Dolichyl phosphate D-mannose + GDP in the cytosol. GDPmannose:dolichyl-phosphate O-beta-D-mannosyltransferase (EC 2.4.1.83), encoded by flh:EJ997_03475.

glycerol degradation V
- Phosphoenolpyruvate + Glycerone -> Pyruvate + Glycerone-phosphate in the cytosol. Phosphoenolpyruvate:glycerone phosphotransferase (EC 2.7.1.121), encoded by cqf:GBG65_15510.

Synthesis and degradation of ketone bodies
- Acetoacetate + Succinyl-CoA <-> Succinate + Acetoacetyl-CoA in the cytosol. Succinyl-Coa:Acetoacetate Coa-Transferase (EC 2.8.3.5), encoded by bfv:C628_06315.

Toluene degradation
- 2-Chloro-5-methyl-cis-dienelactone + H2O <-> 2-Chloro-5-methylmaleylacetate + H+ in the cytosol. Dienelactone Hydrolase (EC 3.1.1.45), encoded by mfu:LILAB_10845.
- 3-Chloro-2-methylmaleylacetate + H+ -> 3-Chloro-2-methyldienelactone + H2O in the cytosol. Dienelactone Hydrolase (EC 3.1.1.45), encoded by mfu:LILAB_10845.

staurosporine biosynthesis
- 3'-Demethylstaurosporine + S-Adenosyl-L-methionine <-> Staurosporine + S-Adenosyl-homocysteine + H+ in the cytosol. S-adenosyl-L-methionine:3'-demethylstaurosporine O-methyltransferase (EC 2.1.1.139), encoded by saq:Sare_2332.

pyoverdine I biosynthesis
- 2 N5-formyl-N5-hydroxy-L-ornithine + L-Glutamate + L-Lysine + L-Arginine + 2 L-Serine + L-Tyrosine + 2 L-Threonine + L-2,4-Diaminobutyrate <-> ferribactin + 12 H2O in the cytosol. RXN-11126, no gene assigned.
- 11 ATP + L-Glutamate + L-Lysine + L-Arginine + 2 L-Serine + L-Tyrosine + 2 L-Threonine + L-2,4-Diaminobutyrate + 2 N5-formyl-N5-hydroxy-L-ornithine <-> H2O + 11 PPi + 11 AMP + 22 H+ + ferribactin in the cytosol. rxn42091_c, no gene assigned.

L-lysine biosynthesis I
- Pyruvate + L-Aspartate4-semialdehyde -> Dihydrodipicolinate + 2 H2O + H+ in the cytosol. L-Aspartate-4-Semialdehyde Hydro-Lyase (Adding Pyruvate And Cyclizing) (EC 4.2.1.52), no gene assigned.

L-methionine biosynthesis IV (archaea)
- 2 Reduced-ferredoxins + 3 H+ + H2S + L-Aspartate4-semialdehyde <-> 2 Oxidized-ferredoxins + H2O + Homocysteine in the cytosol. rxn41427_c (EC 2.8.1.m), no gene assigned.

assimilatory sulfate reduction II
- 3 H2O + H2S + 6 Oxidized-ferredoxins <-> 6 H+ + Sulfite + 6 Reduced-ferredoxins in the cytosol. SULFITE-REDUCTASE-FERREDOXIN-RXN (EC 1.8.7.1), no gene assigned.

iron reduction and absorption
- 2 Fe2+ [extracellular] <-> 2 Fe2+ [cytosol]. RXN-9458.ce, no gene assigned.

1,3-propanediol biosynthesis (engineered)
- D-Glucose [extracellular] + H+ [extracellular] <-> D-Glucose [cytosol] + H+ [cytosol]. D-glucose transport in via proton symport, no gene assigned.

nitrite-dependent anaerobic methane oxidation
- 2 NO <-> O2 + N2 in the cytosol. R09996, no gene assigned.